One subsystem of Model Exported from COBRA Toolbox (emilpaulitz/PCM), a genome-scale metabolic model of an organism or community that the file does not name: 4 reactions and 2 genes.

reaction | equation | compartment | EC | gene rule | PMID
chorismate hydroxymutase | 2 H+, proton + Chorismate => Isochorismate | chloroplast | - | ATYo_0_1G27780 | -
chorismate hydroxymutase (reversible) | Isochorismate => 2 H+, proton + Chorismate | chloroplast | - | ATYo_0_1G27780 | -
chorismate hydroxymutase | 2 H+, proton + Chorismate => Isochorismate | chloroplast | - | ATYo_0_1G67110 | -
chorismate hydroxymutase (reversible) | Isochorismate => 2 H+, proton + Chorismate | chloroplast | - | ATYo_0_1G67110 | -

Genes: ATYo_0_1G27780, ATYo_0_1G67110

Subsystem: MetaCyc:salicylate biosynthesis I